EMBL GEMs Tropheryma whipplei str Twist: Reactions with no subsystem
Organism: Tropheryma whipplei str Twist
5 reactions and 3 genes.

- (S)-2-Acetolactate + H+ + NADPH → (R)-2,3-Dihydroxy-3-methylbutanoate + NADP+ in the cytosol. Acetohydroxy acid isomeroreductase (EC 1.1.1.86), encoded by WP_011102430.1.
- Nicotinate D-ribonucleotide + Diphosphate ⇌ H+ + Nicotinate + 5-Phospho-alpha-D-ribose 1-diphosphate in the cytosol. Nicotinate phosphoribosyltransferase, encoded by WP_011102690.1.
- 3-Phospho-D-glyceroyl phosphate + ADP ⇌ 3-Phospho-D-glycerate + ATP in the cytosol. Phosphoglycerate kinase, encoded by WP_011102490.1.
- CoA + Pyruvate + Ferredoxin (oxidized form 4:2) ⇌ Acetyl-CoA + CO2 + H+ + Ferredoxin (reduced form 4:2) in the cytosol. Pyruvate synthase, no gene assigned.
- 0.000215957 10-Formyltetrahydrofolate + 0.497466 L-Alanine + 0.000215957 S-Adenosyl-L-methionine + 0.286451 L-Arginine + 0.233442 L-Asparagine + 0.233442 L-Aspartate + 52.4155 ATP + 0.00504062 Calcium + 0.00504062 Chloride + 0.000557809 CoA + 9.68419e-05 Co2+ + 0.129292 CTP + 0.000686609 Cu2+ + 0.0886878 L-Cysteine + 0.0253397 DATP + 0.0261638 DCTP + 0.0261638 DGTP + 0.0253397 DTTP + 0.000215957 FAD + 0.00650293 Fe2+ + 0.00756142 Fe3+ + 0.254849 L-Glutamine + 0.254849 L-Glutamate + 0.59329 Glycine + 0.208303 GTP + 47.0666 H2O + 0.0917461 L-Histidine + 0.281354 L-Isoleucine + 0.189029 Potassium + 0.436303 L-Leucine + 0.332324 L-Lysine + 0.148832 L-Methionine + 0.00840103 Magnesium + 0.000215957 5,10-Methylenetetrahydrofolate + 0.000669178 Mn2+ + 9.68419e-05 Menaquinol 8 + 0.00177318 NAD+ + 0.000432883 NADP+ + 0.179414 L-Phenylalanine + 0.214074 L-Proline + 0.000215957 Pyridoxal 5'-phosphate + 0.000215957 Riboflavin + 0.208977 L-Serine + 0.004201 Sulfate + 0.000215957 5,6,7,8-Tetrahydrofolate + 0.000215957 Thiamine diphosphate + 0.245675 L-Threonine + 0.0550478 L-Tryptophan + 0.133541 L-Tyrosine + 0.0968419 Undecaprenyl-diphospho-N-acetylmuramoyl-(N-acetylglucosamine)-L-ala-D-glu-meso-2,6-diaminopimeloyl-D-ala-D-ala + 0.139553 UTP + 0.409798 L-Valine + 0.000330231 Zinc → 52.2462 ADP + 52.2462 H+ + 52.242 Phosphate + 0.749462 Diphosphate in the cytosol. Biomass reaction, no gene assigned.